BiGGr 562_29093, a genome-scale metabolic model of Escherichia coli (genome 562.29093): subsystems with one or two reactions
The model file names no subsystems; reactions are grouped by the subsystem or pathway that their identifiers have in BiGG, VMH, KEGG or MetaCyc, so a group may be only a fragment of its pathway.

- H2O + diphosphate(3-) → hydron + 2 phosphate in the cytosol. inorganic diphosphatase, encoded by ALAOHMFO_01880 or ALAOHMFO_01595 or ALAOHMFO_03728.
Subsystem: Inorganic polyphosphates metabolism

- (S)-malate(2-) + NAD(1-) ⇌ hydron + NADH(2-) + oxaloacetate(2-) in the cytosol. malate dehydrogenase (EC 1.1.1.299, 1.1.1.37), encoded by ALAOHMFO_02566.
Subsystem: Vitamins & Cofactor Biosynthesis

- H2O + NAD(1-) → adenosine 5'-monophosphate(2-) + 2 hydron + NMN(-) in the cytosol. NAD diphosphatase (EC 3.6.1.22, 3.6.1.9), encoded by ALAOHMFO_03370 or ALAOHMFO_01516.
Subsystem: Nicotinate and nicotinamide metabolism

- phosphonatoenolpyruvate + UDP-N-acetyl-alpha-D-glucosamine(2-) → phosphate + UDP-N-acetyl-3-O-(1-carboxylatovinyl)-alpha-D-glucosamine(3-) in the cytosol. UDP-N-acetylglucosamine 1-carboxyvinyltransferase, encoded by ALAOHMFO_02525.
Subsystem: Cell Wall/Membrane/Envelope Metabolism

- 2-amino-6-(hydroxymethyl)-7,8-dihydropteridin-4-ol + ATP(4-) → (2-amino-4-hydroxy-7,8-dihydropteridin-6-yl)methyl diphosphate(3-) + adenosine 5'-monophosphate(2-) + hydron in the cytosol. 6-hydroxymethyl-dihydropterin pyrophosphokinase, encoded by ALAOHMFO_04085.
Subsystem: Folate biosynthesis

- 2 H2O + dioxygen + 7H-purine-2,6,8-triol → 1-(5-hydroxy-2-oxo-2,3-dihydroimidazol-4-yl)urea + CO2 + hydrogen peroxide in the cytosol. uricase (EC 1.7.3.3), no gene assigned.
Subsystem: Nucleotides and nucleic acids

- ATP(4-) + D-tagatopyranose 1-phosphate(2-) → ADP(3-) + hydron + D-tagatofuranose 1,6-bisphosphate(4-) in the cytosol. Phosphofructokinase, encoded by ALAOHMFO_03282.
Subsystem: Carbohydrate Metabolism

- L-aspartate(1-) + carbamoyl phosphate(2-) → N-carbamoyl-L-aspartate(2-) + hydron + phosphate in the cytosol. aspartate carbamoyltransferase (EC 2.1.3.2), encoded by (ALAOHMFO_03746 and ALAOHMFO_03747) or ALAOHMFO_03747.
Subsystem: Pyrimidine metabolism

- H2O + O-phosphonato-L-homoserine(2-) → phosphate + L-threonine zwitterion in the cytosol. threonine synthase, encoded by ALAOHMFO_03947.
- H2O + L-histidinol phosphate(1-) → L-histidinol(1+) + phosphate in the cytosol. histidinol-phosphatase, encoded by ALAOHMFO_05198.
Subsystem: Amino Acid Metabolism

- betaine aldehyde + H2O + NAD(1-) → glycine betaine + 2 hydron + NADH(2-) in the cytosol. betaine-aldehyde dehydrogenase (EC 1.2.1.8), encoded by ALAOHMFO_04270.
Subsystem: Glycine, serine and threonine metabolism

- betaine aldehyde + H2O + NADP(3-) → glycine betaine + 2 hydron + NADPH(4-) in the cytosol. betaine-aldehyde dehydrogenase (EC 1.2.1.8), encoded by ALAOHMFO_04270.
Subsystem: Alternate Carbon and Nitrogen source, Amines and Polyamines Metabolism

- H2O + melibiose → alpha-D-galactose + D-glucopyranose in the cytosol. a-galactosidase (melibiose) (EC 3.2.1.20, 3.2.1.22), encoded by ALAOHMFO_03558.
Subsystem: Galactose metabolism

- H2O + 1-(5-phosphonato-beta-D-ribosyl)-5'-AMP(4-) → 1-(5-phospho-beta-D-ribosyl)-5-[(5-phospho-beta-D-ribosylamino)methylideneamino]imidazole-4-carboxamide(4-) in the cytosol. phosphoribosyl-AMP cyclohydrolase (EC 3.5.4.19), encoded by ALAOHMFO_05193.
Subsystem: Amino acids and related molecules

- 2 hydrogen peroxide → 2 H2O + dioxygen in the cytosol. catalase (EC 1.11.1.21, 1.11.1.6), encoded by ALAOHMFO_00065 or ALAOHMFO_03313.
Subsystem: ROS Detoxification

- choline + NAD(1-) → betaine aldehyde + hydron + NADH(2-) in the cytosol. choline dehydrogenase (EC 1.1.1, 1.1.1.1), encoded by ALAOHMFO_04269.
Subsystem: Other Amino Acid Metabolism

- ATP(4-) + D-gluconate → 6-phosphonatooxy-D-gluconate + ADP(3-) + hydron in the cytosol. gluconokinase (EC 2.7.1.12), encoded by ALAOHMFO_02759 or ALAOHMFO_03770.
- 2-hydroxy-3-oxopropanoate + hydron + NADH(2-) ⇌ D-glycerate + NAD(1-) in the cytosol. tartronate semialdehyde reductase (EC 1.1.1, 1.1.1.60), encoded by ALAOHMFO_04470 or ALAOHMFO_02459.
Subsystem: Carbohydrates and related molecules

- trans-aconitate(3-) + (S)-S-adenosyl-L-methionine → (2E)-3-(methoxycarbonyl)pent-2-enedioate(2-) + S-adenosyl-L-homocysteine zwitterion in the cytosol. Trans-aconitate methyltransferase (EC 2.1.1.144), encoded by ALAOHMFO_00262.
- trans-aconitate(3-) ⇌ cis-aconitate(3-) in the cytosol. aconitate isomerase (spontaneous) (EC 5.3.3.7), spontaneous (no gene).
Subsystem: Alternate Carbon

- ATP(4-) + H2O → ADP(3-) + hydron + phosphate in the cytosol. ATP maintenance requirement (EC 3.6.1.15, 3.6.1.3, 3.6.1.5), no gene assigned.
Subsystem: Biomass and maintenance functions

- coenzyme A(4-) + 3-oxoadipyl-CoA(5-) → acetyl-CoA(4-) + succinyl-CoA(5-) in the cytosol. 3-oxoadipyl-CoA thiolase (EC 2.3.1.16, 2.3.1.174), encoded by ALAOHMFO_00386.
Subsystem: Benzoate degradation

- 2 glutathionate(1-) + hydrogen peroxide → glutathione disulfide(2-) + 2 H2O in the cytosol. glutathione peridoxase (EC 1.11.1.9), encoded by ALAOHMFO_00088.
Subsystem: Glutathione metabolism

- NADP(3-) + pyridoxine → hydron + NADPH(4-) + pyridoxal in the cytosol. Pyridoxine:NADP+4-oxidoreductase (EC 1.1.1.65), encoded by ALAOHMFO_00382.
Subsystem: Vitamin B6 metabolism